Glycerophospholipid metabolism in Saccharomyces cerevisiae S288C (part 4 of 7)
Subsystem of GECKO model of TFA model of The Consensus Genome-Scale Metabolic Model of Yeast (SchubertP/DeleteriousGenes), a genome-scale metabolic model of Saccharomyces cerevisiae S288C. It holds 713 reactions and 32 genes.

331. MLCL (2-18:1, 3-16:1, 4-16:1):PC (1-16:0, 2-18:1) acyltransferase, mitochondrial membrane, EC 2.3.1.23
   monolysocardiolipin (2-18:1, 3-16:1, 4-16:1) + phosphatidylcholine (1-16:0, 2-18:1) + 3.23012 Tafazzin => 1-acylglycerophosphocholine (16:0) + cardiolipin (1-18:1, 2-18:1, 3-16:1, 4-16:1)  (mitochondrial membrane)
   Genes: TAZ1
   Evidence: PMID 22345606

332. MLCL (2-18:1, 3-16:0, 4-16:1):PC (1-16:0, 2-16:1) acyltransferase, mitochondrial membrane (rev), EC 2.3.1.23
   cardiolipin (1-16:1, 2-18:1, 3-16:0, 4-16:1) + 1-acylglycerophosphocholine (16:0) + 3.23012 Tafazzin => monolysocardiolipin (2-18:1, 3-16:0, 4-16:1) + phosphatidylcholine (1-16:0, 2-16:1)  (mitochondrial membrane)
   Genes: TAZ1
   Evidence: PMID 22345606

333. MLCL (2-18:1, 3-16:0, 4-16:1):PC (1-16:1, 2-16:1) acyltransferase, mitochondrial membrane, EC 2.3.1.23
   monolysocardiolipin (2-18:1, 3-16:0, 4-16:1) + phosphatidylcholine (1-16:1, 2-16:1) + 3.23012 Tafazzin => cardiolipin (1-16:1, 2-18:1, 3-16:0, 4-16:1) + 1-acylglycerophosphocholine (16:1)  (mitochondrial membrane)
   Genes: TAZ1
   Evidence: PMID 22345606

334. MLCL (2-16:1, 3-16:1, 4-18:1):PC (1-16:1, 2-18:1) acyltransferase, mitochondrial membrane (rev), EC 2.3.1.23
   cardiolipin (1-18:1, 2-16:1, 3-16:1, 4-18:1) + 1-acylglycerophosphocholine (16:1) + 3.23012 Tafazzin => monolysocardiolipin (2-16:1, 3-16:1, 4-18:1) + phosphatidylcholine (1-16:1, 2-18:1)  (mitochondrial membrane)
   Genes: TAZ1
   Evidence: PMID 22345606

335. MLCL (2-18:1, 3-16:1, 4-16:1):PC (1-16:1, 2-18:1) acyltransferase, mitochondrial membrane, EC 2.3.1.23
   monolysocardiolipin (2-18:1, 3-16:1, 4-16:1) + phosphatidylcholine (1-16:1, 2-18:1) + 3.23012 Tafazzin => 1-acylglycerophosphocholine (16:1) + cardiolipin (1-18:1, 2-18:1, 3-16:1, 4-16:1)  (mitochondrial membrane)
   Genes: TAZ1
   Evidence: PMID 22345606

336. MLCL (2-18:1, 3-16:0, 4-16:1):PC (1-16:1, 2-16:1) acyltransferase, mitochondrial membrane (rev), EC 2.3.1.23
   cardiolipin (1-16:1, 2-18:1, 3-16:0, 4-16:1) + 1-acylglycerophosphocholine (16:1) + 3.23012 Tafazzin => monolysocardiolipin (2-18:1, 3-16:0, 4-16:1) + phosphatidylcholine (1-16:1, 2-16:1)  (mitochondrial membrane)
   Genes: TAZ1
   Evidence: PMID 22345606

337. MLCL (2-18:1, 3-16:0, 4-16:1):PC (1-18:1, 2-16:1) acyltransferase, mitochondrial membrane, EC 2.3.1.23
   monolysocardiolipin (2-18:1, 3-16:0, 4-16:1) + phosphatidylcholine (1-18:1, 2-16:1) + 3.23012 Tafazzin => cardiolipin (1-16:1, 2-18:1, 3-16:0, 4-16:1) + 1-acylglycerophosphocholine (18:1)  (mitochondrial membrane)
   Genes: TAZ1
   Evidence: PMID 22345606

338. MLCL (2-16:1, 3-16:1, 4-18:1):PC (1-18:1, 2-18:1) acyltransferase, mitochondrial membrane (rev), EC 2.3.1.23
   cardiolipin (1-18:1, 2-16:1, 3-16:1, 4-18:1) + 1-acylglycerophosphocholine (18:1) + 3.23012 Tafazzin => monolysocardiolipin (2-16:1, 3-16:1, 4-18:1) + phosphatidylcholine (1-18:1, 2-18:1)  (mitochondrial membrane)
   Genes: TAZ1
   Evidence: PMID 22345606

339. MLCL (2-18:1, 3-16:1, 4-16:1):PC (1-18:1, 2-18:1) acyltransferase, mitochondrial membrane, EC 2.3.1.23
   monolysocardiolipin (2-18:1, 3-16:1, 4-16:1) + phosphatidylcholine (1-18:1, 2-18:1) + 3.23012 Tafazzin => 1-acylglycerophosphocholine (18:1) + cardiolipin (1-18:1, 2-18:1, 3-16:1, 4-16:1)  (mitochondrial membrane)
   Genes: TAZ1
   Evidence: PMID 22345606

340. MLCL (2-18:1, 3-16:0, 4-16:1):PC (1-18:1, 2-16:1) acyltransferase, mitochondrial membrane (rev), EC 2.3.1.23
   cardiolipin (1-16:1, 2-18:1, 3-16:0, 4-16:1) + 1-acylglycerophosphocholine (18:1) + 3.23012 Tafazzin => monolysocardiolipin (2-18:1, 3-16:0, 4-16:1) + phosphatidylcholine (1-18:1, 2-16:1)  (mitochondrial membrane)
   Genes: TAZ1
   Evidence: PMID 22345606

341. MLCL (2-18:1, 3-16:1, 4-16:1):PC (1-18:1, 2-16:1) acyltransferase, mitochondrial membrane, EC 2.3.1.23
   monolysocardiolipin (2-18:1, 3-16:1, 4-16:1) + phosphatidylcholine (1-18:1, 2-16:1) + 3.23012 Tafazzin => cardiolipin (1-16:1, 2-18:1, 3-16:1, 4-16:1) + 1-acylglycerophosphocholine (18:1)  (mitochondrial membrane)
   Genes: TAZ1
   Evidence: PMID 22345606

342. MLCL (2-18:1, 3-16:0, 4-16:1):PC (1-18:1, 2-18:1) acyltransferase, mitochondrial membrane (rev), EC 2.3.1.23
   1-acylglycerophosphocholine (18:1) + cardiolipin (1-18:1, 2-18:1, 3-16:0, 4-16:1) + 3.23012 Tafazzin => monolysocardiolipin (2-18:1, 3-16:0, 4-16:1) + phosphatidylcholine (1-18:1, 2-18:1)  (mitochondrial membrane)
   Genes: TAZ1
   Evidence: PMID 22345606

343. MLCL (2-18:1, 3-18:0, 4-16:1):PC (1-18:1, 2-18:1) acyltransferase, mitochondrial membrane, EC 2.3.1.23
   monolysocardiolipin (2-18:1, 3-18:0, 4-16:1) + phosphatidylcholine (1-18:1, 2-18:1) + 3.23012 Tafazzin => 1-acylglycerophosphocholine (18:1) + cardiolipin (1-18:1, 2-18:1, 3-18:0, 4-16:1)  (mitochondrial membrane)
   Genes: TAZ1
   Evidence: PMID 22345606

344. MLCL (2-18:1, 3-16:1, 4-16:1):PC (1-18:1, 2-16:1) acyltransferase, mitochondrial membrane (rev), EC 2.3.1.23
   cardiolipin (1-16:1, 2-18:1, 3-16:1, 4-16:1) + 1-acylglycerophosphocholine (18:1) + 3.23012 Tafazzin => monolysocardiolipin (2-18:1, 3-16:1, 4-16:1) + phosphatidylcholine (1-18:1, 2-16:1)  (mitochondrial membrane)
   Genes: TAZ1
   Evidence: PMID 22345606

345. MLCL (2-18:1, 3-16:1, 4-16:1):PC (1-16:0, 2-16:1) acyltransferase, mitochondrial membrane, EC 2.3.1.23
   monolysocardiolipin (2-18:1, 3-16:1, 4-16:1) + phosphatidylcholine (1-16:0, 2-16:1) + 3.23012 Tafazzin => cardiolipin (1-16:1, 2-18:1, 3-16:1, 4-16:1) + 1-acylglycerophosphocholine (16:0)  (mitochondrial membrane)
   Genes: TAZ1
   Evidence: PMID 22345606

346. MLCL (2-18:1, 3-16:0, 4-16:1):PC (1-16:0, 2-18:1) acyltransferase, mitochondrial membrane (rev), EC 2.3.1.23
   1-acylglycerophosphocholine (16:0) + cardiolipin (1-18:1, 2-18:1, 3-16:0, 4-16:1) + 3.23012 Tafazzin => monolysocardiolipin (2-18:1, 3-16:0, 4-16:1) + phosphatidylcholine (1-16:0, 2-18:1)  (mitochondrial membrane)
   Genes: TAZ1
   Evidence: PMID 22345606

347. MLCL (2-18:1, 3-18:0, 4-16:1):PC (1-16:0, 2-18:1) acyltransferase, mitochondrial membrane, EC 2.3.1.23
   monolysocardiolipin (2-18:1, 3-18:0, 4-16:1) + phosphatidylcholine (1-16:0, 2-18:1) + 3.23012 Tafazzin => 1-acylglycerophosphocholine (16:0) + cardiolipin (1-18:1, 2-18:1, 3-18:0, 4-16:1)  (mitochondrial membrane)
   Genes: TAZ1
   Evidence: PMID 22345606

348. MLCL (2-18:1, 3-16:1, 4-16:1):PC (1-16:0, 2-16:1) acyltransferase, mitochondrial membrane (rev), EC 2.3.1.23
   cardiolipin (1-16:1, 2-18:1, 3-16:1, 4-16:1) + 1-acylglycerophosphocholine (16:0) + 3.23012 Tafazzin => monolysocardiolipin (2-18:1, 3-16:1, 4-16:1) + phosphatidylcholine (1-16:0, 2-16:1)  (mitochondrial membrane)
   Genes: TAZ1
   Evidence: PMID 22345606

349. MLCL (2-18:1, 3-16:1, 4-16:1):PC (1-16:1, 2-16:1) acyltransferase, mitochondrial membrane, EC 2.3.1.23
   monolysocardiolipin (2-18:1, 3-16:1, 4-16:1) + phosphatidylcholine (1-16:1, 2-16:1) + 3.23012 Tafazzin => cardiolipin (1-16:1, 2-18:1, 3-16:1, 4-16:1) + 1-acylglycerophosphocholine (16:1)  (mitochondrial membrane)
   Genes: TAZ1
   Evidence: PMID 22345606

350. MLCL (2-18:1, 3-16:0, 4-16:1):PC (1-16:1, 2-18:1) acyltransferase, mitochondrial membrane (rev), EC 2.3.1.23
   1-acylglycerophosphocholine (16:1) + cardiolipin (1-18:1, 2-18:1, 3-16:0, 4-16:1) + 3.23012 Tafazzin => monolysocardiolipin (2-18:1, 3-16:0, 4-16:1) + phosphatidylcholine (1-16:1, 2-18:1)  (mitochondrial membrane)
   Genes: TAZ1
   Evidence: PMID 22345606

351. MLCL (2-18:1, 3-18:0, 4-16:1):PC (1-16:1, 2-18:1) acyltransferase, mitochondrial membrane, EC 2.3.1.23
   monolysocardiolipin (2-18:1, 3-18:0, 4-16:1) + phosphatidylcholine (1-16:1, 2-18:1) + 3.23012 Tafazzin => 1-acylglycerophosphocholine (16:1) + cardiolipin (1-18:1, 2-18:1, 3-18:0, 4-16:1)  (mitochondrial membrane)
   Genes: TAZ1
   Evidence: PMID 22345606

352. MLCL (2-18:1, 3-16:1, 4-16:1):PC (1-16:1, 2-16:1) acyltransferase, mitochondrial membrane (rev), EC 2.3.1.23
   cardiolipin (1-16:1, 2-18:1, 3-16:1, 4-16:1) + 1-acylglycerophosphocholine (16:1) + 3.23012 Tafazzin => monolysocardiolipin (2-18:1, 3-16:1, 4-16:1) + phosphatidylcholine (1-16:1, 2-16:1)  (mitochondrial membrane)
   Genes: TAZ1
   Evidence: PMID 22345606

353. MLCL (2-18:1, 3-16:1, 4-16:1):PC (1-18:0, 2-16:1) acyltransferase, mitochondrial membrane, EC 2.3.1.23
   monolysocardiolipin (2-18:1, 3-16:1, 4-16:1) + phosphatidylcholine (1-18:0, 2-16:1) + 3.23012 Tafazzin => cardiolipin (1-16:1, 2-18:1, 3-16:1, 4-16:1) + 1-acylglycerophosphocholine (18:0)  (mitochondrial membrane)
   Genes: TAZ1
   Evidence: PMID 22345606

354. MLCL (2-18:1, 3-16:0, 4-16:1):PC (1-18:0, 2-18:1) acyltransferase, mitochondrial membrane (rev), EC 2.3.1.23
   1-acylglycerophosphocholine (18:0) + cardiolipin (1-18:1, 2-18:1, 3-16:0, 4-16:1) + 3.23012 Tafazzin => monolysocardiolipin (2-18:1, 3-16:0, 4-16:1) + phosphatidylcholine (1-18:0, 2-18:1)  (mitochondrial membrane)
   Genes: TAZ1
   Evidence: PMID 22345606

355. MLCL (2-18:1, 3-18:0, 4-16:1):PC (1-18:0, 2-18:1) acyltransferase, mitochondrial membrane, EC 2.3.1.23
   monolysocardiolipin (2-18:1, 3-18:0, 4-16:1) + phosphatidylcholine (1-18:0, 2-18:1) + 3.23012 Tafazzin => 1-acylglycerophosphocholine (18:0) + cardiolipin (1-18:1, 2-18:1, 3-18:0, 4-16:1)  (mitochondrial membrane)
   Genes: TAZ1
   Evidence: PMID 22345606

356. MLCL (2-18:1, 3-16:1, 4-16:1):PC (1-18:0, 2-16:1) acyltransferase, mitochondrial membrane (rev), EC 2.3.1.23
   cardiolipin (1-16:1, 2-18:1, 3-16:1, 4-16:1) + 1-acylglycerophosphocholine (18:0) + 3.23012 Tafazzin => monolysocardiolipin (2-18:1, 3-16:1, 4-16:1) + phosphatidylcholine (1-18:0, 2-16:1)  (mitochondrial membrane)
   Genes: TAZ1
   Evidence: PMID 22345606

357. MLCL (2-18:1, 3-18:0, 4-16:1):PC (1-18:0, 2-16:1) acyltransferase, mitochondrial membrane, EC 2.3.1.23
   monolysocardiolipin (2-18:1, 3-18:0, 4-16:1) + phosphatidylcholine (1-18:0, 2-16:1) + 3.23012 Tafazzin => cardiolipin (1-16:1, 2-18:1, 3-18:0, 4-16:1) + 1-acylglycerophosphocholine (18:0)  (mitochondrial membrane)
   Genes: TAZ1
   Evidence: PMID 22345606

358. MLCL (2-18:1, 3-16:1, 4-16:1):PC (1-18:0, 2-18:1) acyltransferase, mitochondrial membrane (rev), EC 2.3.1.23
   1-acylglycerophosphocholine (18:0) + cardiolipin (1-18:1, 2-18:1, 3-16:1, 4-16:1) + 3.23012 Tafazzin => monolysocardiolipin (2-18:1, 3-16:1, 4-16:1) + phosphatidylcholine (1-18:0, 2-18:1)  (mitochondrial membrane)
   Genes: TAZ1
   Evidence: PMID 22345606

359. MLCL (2-18:1, 3-18:1, 4-16:1):PC (1-18:0, 2-18:1) acyltransferase, mitochondrial membrane, EC 2.3.1.23
   monolysocardiolipin (2-18:1, 3-18:1, 4-16:1) + phosphatidylcholine (1-18:0, 2-18:1) + 3.23012 Tafazzin => 1-acylglycerophosphocholine (18:0) + cardiolipin (1-18:1, 2-18:1, 3-18:1, 4-16:1)  (mitochondrial membrane)
   Genes: TAZ1
   Evidence: PMID 22345606

360. MLCL (2-18:1, 3-18:0, 4-16:1):PC (1-18:0, 2-16:1) acyltransferase, mitochondrial membrane (rev), EC 2.3.1.23
   cardiolipin (1-16:1, 2-18:1, 3-18:0, 4-16:1) + 1-acylglycerophosphocholine (18:0) + 3.23012 Tafazzin => monolysocardiolipin (2-18:1, 3-18:0, 4-16:1) + phosphatidylcholine (1-18:0, 2-16:1)  (mitochondrial membrane)
   Genes: TAZ1
   Evidence: PMID 22345606

361. MLCL (2-18:1, 3-18:0, 4-16:1):PC (1-16:0, 2-16:1) acyltransferase, mitochondrial membrane, EC 2.3.1.23
   monolysocardiolipin (2-18:1, 3-18:0, 4-16:1) + phosphatidylcholine (1-16:0, 2-16:1) + 3.23012 Tafazzin => cardiolipin (1-16:1, 2-18:1, 3-18:0, 4-16:1) + 1-acylglycerophosphocholine (16:0)  (mitochondrial membrane)
   Genes: TAZ1
   Evidence: PMID 22345606

362. MLCL (2-18:1, 3-16:1, 4-16:1):PC (1-16:0, 2-18:1) acyltransferase, mitochondrial membrane (rev), EC 2.3.1.23
   1-acylglycerophosphocholine (16:0) + cardiolipin (1-18:1, 2-18:1, 3-16:1, 4-16:1) + 3.23012 Tafazzin => monolysocardiolipin (2-18:1, 3-16:1, 4-16:1) + phosphatidylcholine (1-16:0, 2-18:1)  (mitochondrial membrane)
   Genes: TAZ1
   Evidence: PMID 22345606

363. MLCL (2-18:1, 3-18:1, 4-16:1):PC (1-16:0, 2-18:1) acyltransferase, mitochondrial membrane, EC 2.3.1.23
   monolysocardiolipin (2-18:1, 3-18:1, 4-16:1) + phosphatidylcholine (1-16:0, 2-18:1) + 3.23012 Tafazzin => 1-acylglycerophosphocholine (16:0) + cardiolipin (1-18:1, 2-18:1, 3-18:1, 4-16:1)  (mitochondrial membrane)
   Genes: TAZ1
   Evidence: PMID 22345606

364. MLCL (2-18:1, 3-18:0, 4-16:1):PC (1-16:0, 2-16:1) acyltransferase, mitochondrial membrane (rev), EC 2.3.1.23
   cardiolipin (1-16:1, 2-18:1, 3-18:0, 4-16:1) + 1-acylglycerophosphocholine (16:0) + 3.23012 Tafazzin => monolysocardiolipin (2-18:1, 3-18:0, 4-16:1) + phosphatidylcholine (1-16:0, 2-16:1)  (mitochondrial membrane)
   Genes: TAZ1
   Evidence: PMID 22345606

365. MLCL (2-18:1, 3-18:0, 4-16:1):PC (1-16:1, 2-16:1) acyltransferase, mitochondrial membrane, EC 2.3.1.23
   monolysocardiolipin (2-18:1, 3-18:0, 4-16:1) + phosphatidylcholine (1-16:1, 2-16:1) + 3.23012 Tafazzin => cardiolipin (1-16:1, 2-18:1, 3-18:0, 4-16:1) + 1-acylglycerophosphocholine (16:1)  (mitochondrial membrane)
   Genes: TAZ1
   Evidence: PMID 22345606

366. MLCL (2-18:1, 3-16:1, 4-16:1):PC (1-16:1, 2-18:1) acyltransferase, mitochondrial membrane (rev), EC 2.3.1.23
   1-acylglycerophosphocholine (16:1) + cardiolipin (1-18:1, 2-18:1, 3-16:1, 4-16:1) + 3.23012 Tafazzin => monolysocardiolipin (2-18:1, 3-16:1, 4-16:1) + phosphatidylcholine (1-16:1, 2-18:1)  (mitochondrial membrane)
   Genes: TAZ1
   Evidence: PMID 22345606

367. MLCL (2-18:1, 3-18:1, 4-16:1):PC (1-16:1, 2-18:1) acyltransferase, mitochondrial membrane, EC 2.3.1.23
   monolysocardiolipin (2-18:1, 3-18:1, 4-16:1) + phosphatidylcholine (1-16:1, 2-18:1) + 3.23012 Tafazzin => 1-acylglycerophosphocholine (16:1) + cardiolipin (1-18:1, 2-18:1, 3-18:1, 4-16:1)  (mitochondrial membrane)
   Genes: TAZ1
   Evidence: PMID 22345606

368. MLCL (2-18:1, 3-18:0, 4-16:1):PC (1-16:1, 2-16:1) acyltransferase, mitochondrial membrane (rev), EC 2.3.1.23
   cardiolipin (1-16:1, 2-18:1, 3-18:0, 4-16:1) + 1-acylglycerophosphocholine (16:1) + 3.23012 Tafazzin => monolysocardiolipin (2-18:1, 3-18:0, 4-16:1) + phosphatidylcholine (1-16:1, 2-16:1)  (mitochondrial membrane)
   Genes: TAZ1
   Evidence: PMID 22345606

369. MLCL (2-18:1, 3-18:0, 4-16:1):PC (1-18:1, 2-16:1) acyltransferase, mitochondrial membrane, EC 2.3.1.23
   monolysocardiolipin (2-18:1, 3-18:0, 4-16:1) + phosphatidylcholine (1-18:1, 2-16:1) + 3.23012 Tafazzin => cardiolipin (1-16:1, 2-18:1, 3-18:0, 4-16:1) + 1-acylglycerophosphocholine (18:1)  (mitochondrial membrane)
   Genes: TAZ1
   Evidence: PMID 22345606

370. MLCL (2-18:1, 3-16:1, 4-16:1):PC (1-18:1, 2-18:1) acyltransferase, mitochondrial membrane (rev), EC 2.3.1.23
   1-acylglycerophosphocholine (18:1) + cardiolipin (1-18:1, 2-18:1, 3-16:1, 4-16:1) + 3.23012 Tafazzin => monolysocardiolipin (2-18:1, 3-16:1, 4-16:1) + phosphatidylcholine (1-18:1, 2-18:1)  (mitochondrial membrane)
   Genes: TAZ1
   Evidence: PMID 22345606

371. MLCL (2-18:1, 3-18:1, 4-16:1):PC (1-18:1, 2-18:1) acyltransferase, mitochondrial membrane, EC 2.3.1.23
   monolysocardiolipin (2-18:1, 3-18:1, 4-16:1) + phosphatidylcholine (1-18:1, 2-18:1) + 3.23012 Tafazzin => 1-acylglycerophosphocholine (18:1) + cardiolipin (1-18:1, 2-18:1, 3-18:1, 4-16:1)  (mitochondrial membrane)
   Genes: TAZ1
   Evidence: PMID 22345606

372. MLCL (2-18:1, 3-18:0, 4-16:1):PC (1-18:1, 2-16:1) acyltransferase, mitochondrial membrane (rev), EC 2.3.1.23
   cardiolipin (1-16:1, 2-18:1, 3-18:0, 4-16:1) + 1-acylglycerophosphocholine (18:1) + 3.23012 Tafazzin => monolysocardiolipin (2-18:1, 3-18:0, 4-16:1) + phosphatidylcholine (1-18:1, 2-16:1)  (mitochondrial membrane)
   Genes: TAZ1
   Evidence: PMID 22345606

373. MLCL (2-18:1, 3-18:1, 4-16:1):PC (1-18:1, 2-16:1) acyltransferase, mitochondrial membrane, EC 2.3.1.23
   monolysocardiolipin (2-18:1, 3-18:1, 4-16:1) + phosphatidylcholine (1-18:1, 2-16:1) + 3.23012 Tafazzin => cardiolipin (1-16:1, 2-18:1, 3-18:1, 4-16:1) + 1-acylglycerophosphocholine (18:1)  (mitochondrial membrane)
   Genes: TAZ1
   Evidence: PMID 22345606

374. MLCL (2-18:1, 3-18:0, 4-16:1):PC (1-18:1, 2-18:1) acyltransferase, mitochondrial membrane (rev), EC 2.3.1.23
   1-acylglycerophosphocholine (18:1) + cardiolipin (1-18:1, 2-18:1, 3-18:0, 4-16:1) + 3.23012 Tafazzin => monolysocardiolipin (2-18:1, 3-18:0, 4-16:1) + phosphatidylcholine (1-18:1, 2-18:1)  (mitochondrial membrane)
   Genes: TAZ1
   Evidence: PMID 22345606

375. MLCL (2-18:1, 3-16:0, 4-18:1):PC (1-18:1, 2-18:1) acyltransferase, mitochondrial membrane, EC 2.3.1.23
   monolysocardiolipin (2-18:1, 3-16:0, 4-18:1) + phosphatidylcholine (1-18:1, 2-18:1) + 3.23012 Tafazzin => 1-acylglycerophosphocholine (18:1) + cardiolipin (1-18:1, 2-18:1, 3-16:0, 4-18:1)  (mitochondrial membrane)
   Genes: TAZ1
   Evidence: PMID 22345606

376. MLCL (2-18:1, 3-18:1, 4-16:1):PC (1-18:1, 2-16:1) acyltransferase, mitochondrial membrane (rev), EC 2.3.1.23
   cardiolipin (1-16:1, 2-18:1, 3-18:1, 4-16:1) + 1-acylglycerophosphocholine (18:1) + 3.23012 Tafazzin => monolysocardiolipin (2-18:1, 3-18:1, 4-16:1) + phosphatidylcholine (1-18:1, 2-16:1)  (mitochondrial membrane)
   Genes: TAZ1
   Evidence: PMID 22345606

377. MLCL (2-18:1, 3-18:1, 4-16:1):PC (1-16:0, 2-16:1) acyltransferase, mitochondrial membrane, EC 2.3.1.23
   monolysocardiolipin (2-18:1, 3-18:1, 4-16:1) + phosphatidylcholine (1-16:0, 2-16:1) + 3.23012 Tafazzin => cardiolipin (1-16:1, 2-18:1, 3-18:1, 4-16:1) + 1-acylglycerophosphocholine (16:0)  (mitochondrial membrane)
   Genes: TAZ1
   Evidence: PMID 22345606

378. MLCL (2-18:1, 3-18:0, 4-16:1):PC (1-16:0, 2-18:1) acyltransferase, mitochondrial membrane (rev), EC 2.3.1.23
   1-acylglycerophosphocholine (16:0) + cardiolipin (1-18:1, 2-18:1, 3-18:0, 4-16:1) + 3.23012 Tafazzin => monolysocardiolipin (2-18:1, 3-18:0, 4-16:1) + phosphatidylcholine (1-16:0, 2-18:1)  (mitochondrial membrane)
   Genes: TAZ1
   Evidence: PMID 22345606

379. MLCL (2-18:1, 3-16:0, 4-18:1):PC (1-16:0, 2-18:1) acyltransferase, mitochondrial membrane, EC 2.3.1.23
   monolysocardiolipin (2-18:1, 3-16:0, 4-18:1) + phosphatidylcholine (1-16:0, 2-18:1) + 3.23012 Tafazzin => 1-acylglycerophosphocholine (16:0) + cardiolipin (1-18:1, 2-18:1, 3-16:0, 4-18:1)  (mitochondrial membrane)
   Genes: TAZ1
   Evidence: PMID 22345606

380. MLCL (2-18:1, 3-18:1, 4-16:1):PC (1-16:0, 2-16:1) acyltransferase, mitochondrial membrane (rev), EC 2.3.1.23
   cardiolipin (1-16:1, 2-18:1, 3-18:1, 4-16:1) + 1-acylglycerophosphocholine (16:0) + 3.23012 Tafazzin => monolysocardiolipin (2-18:1, 3-18:1, 4-16:1) + phosphatidylcholine (1-16:0, 2-16:1)  (mitochondrial membrane)
   Genes: TAZ1
   Evidence: PMID 22345606

381. MLCL (2-18:1, 3-18:1, 4-16:1):PC (1-16:1, 2-16:1) acyltransferase, mitochondrial membrane, EC 2.3.1.23
   monolysocardiolipin (2-18:1, 3-18:1, 4-16:1) + phosphatidylcholine (1-16:1, 2-16:1) + 3.23012 Tafazzin => cardiolipin (1-16:1, 2-18:1, 3-18:1, 4-16:1) + 1-acylglycerophosphocholine (16:1)  (mitochondrial membrane)
   Genes: TAZ1
   Evidence: PMID 22345606

382. MLCL (2-18:1, 3-18:0, 4-16:1):PC (1-16:1, 2-18:1) acyltransferase, mitochondrial membrane (rev), EC 2.3.1.23
   1-acylglycerophosphocholine (16:1) + cardiolipin (1-18:1, 2-18:1, 3-18:0, 4-16:1) + 3.23012 Tafazzin => monolysocardiolipin (2-18:1, 3-18:0, 4-16:1) + phosphatidylcholine (1-16:1, 2-18:1)  (mitochondrial membrane)
   Genes: TAZ1
   Evidence: PMID 22345606

383. MLCL (2-18:1, 3-16:0, 4-18:1):PC (1-16:1, 2-18:1) acyltransferase, mitochondrial membrane, EC 2.3.1.23
   monolysocardiolipin (2-18:1, 3-16:0, 4-18:1) + phosphatidylcholine (1-16:1, 2-18:1) + 3.23012 Tafazzin => 1-acylglycerophosphocholine (16:1) + cardiolipin (1-18:1, 2-18:1, 3-16:0, 4-18:1)  (mitochondrial membrane)
   Genes: TAZ1
   Evidence: PMID 22345606

384. MLCL (2-18:1, 3-18:1, 4-16:1):PC (1-16:1, 2-16:1) acyltransferase, mitochondrial membrane (rev), EC 2.3.1.23
   cardiolipin (1-16:1, 2-18:1, 3-18:1, 4-16:1) + 1-acylglycerophosphocholine (16:1) + 3.23012 Tafazzin => monolysocardiolipin (2-18:1, 3-18:1, 4-16:1) + phosphatidylcholine (1-16:1, 2-16:1)  (mitochondrial membrane)
   Genes: TAZ1
   Evidence: PMID 22345606

385. MLCL (2-18:1, 3-18:1, 4-16:1):PC (1-18:0, 2-16:1) acyltransferase, mitochondrial membrane, EC 2.3.1.23
   monolysocardiolipin (2-18:1, 3-18:1, 4-16:1) + phosphatidylcholine (1-18:0, 2-16:1) + 3.23012 Tafazzin => cardiolipin (1-16:1, 2-18:1, 3-18:1, 4-16:1) + 1-acylglycerophosphocholine (18:0)  (mitochondrial membrane)
   Genes: TAZ1
   Evidence: PMID 22345606

386. MLCL (2-18:1, 3-18:0, 4-16:1):PC (1-18:0, 2-18:1) acyltransferase, mitochondrial membrane (rev), EC 2.3.1.23
   1-acylglycerophosphocholine (18:0) + cardiolipin (1-18:1, 2-18:1, 3-18:0, 4-16:1) + 3.23012 Tafazzin => monolysocardiolipin (2-18:1, 3-18:0, 4-16:1) + phosphatidylcholine (1-18:0, 2-18:1)  (mitochondrial membrane)
   Genes: TAZ1
   Evidence: PMID 22345606

387. MLCL (2-18:1, 3-16:0, 4-18:1):PC (1-18:0, 2-18:1) acyltransferase, mitochondrial membrane, EC 2.3.1.23
   monolysocardiolipin (2-18:1, 3-16:0, 4-18:1) + phosphatidylcholine (1-18:0, 2-18:1) + 3.23012 Tafazzin => 1-acylglycerophosphocholine (18:0) + cardiolipin (1-18:1, 2-18:1, 3-16:0, 4-18:1)  (mitochondrial membrane)
   Genes: TAZ1
   Evidence: PMID 22345606

388. MLCL (2-18:1, 3-18:1, 4-16:1):PC (1-18:0, 2-16:1) acyltransferase, mitochondrial membrane (rev), EC 2.3.1.23
   cardiolipin (1-16:1, 2-18:1, 3-18:1, 4-16:1) + 1-acylglycerophosphocholine (18:0) + 3.23012 Tafazzin => monolysocardiolipin (2-18:1, 3-18:1, 4-16:1) + phosphatidylcholine (1-18:0, 2-16:1)  (mitochondrial membrane)
   Genes: TAZ1
   Evidence: PMID 22345606

389. MLCL (2-18:1, 3-16:0, 4-18:1):PC (1-18:0, 2-16:1) acyltransferase, mitochondrial membrane, EC 2.3.1.23
   monolysocardiolipin (2-18:1, 3-16:0, 4-18:1) + phosphatidylcholine (1-18:0, 2-16:1) + 3.23012 Tafazzin => cardiolipin (1-16:1, 2-18:1, 3-16:0, 4-18:1) + 1-acylglycerophosphocholine (18:0)  (mitochondrial membrane)
   Genes: TAZ1
   Evidence: PMID 22345606

390. MLCL (2-18:1, 3-18:1, 4-16:1):PC (1-18:0, 2-18:1) acyltransferase, mitochondrial membrane (rev), EC 2.3.1.23
   1-acylglycerophosphocholine (18:0) + cardiolipin (1-18:1, 2-18:1, 3-18:1, 4-16:1) + 3.23012 Tafazzin => monolysocardiolipin (2-18:1, 3-18:1, 4-16:1) + phosphatidylcholine (1-18:0, 2-18:1)  (mitochondrial membrane)
   Genes: TAZ1
   Evidence: PMID 22345606

391. MLCL (2-18:1, 3-16:1, 4-18:1):PC (1-18:0, 2-18:1) acyltransferase, mitochondrial membrane, EC 2.3.1.23
   monolysocardiolipin (2-18:1, 3-16:1, 4-18:1) + phosphatidylcholine (1-18:0, 2-18:1) + 3.23012 Tafazzin => 1-acylglycerophosphocholine (18:0) + cardiolipin (1-18:1, 2-18:1, 3-16:1, 4-18:1)  (mitochondrial membrane)
   Genes: TAZ1
   Evidence: PMID 22345606

392. MLCL (2-18:1, 3-16:0, 4-18:1):PC (1-18:0, 2-16:1) acyltransferase, mitochondrial membrane (rev), EC 2.3.1.23
   cardiolipin (1-16:1, 2-18:1, 3-16:0, 4-18:1) + 1-acylglycerophosphocholine (18:0) + 3.23012 Tafazzin => monolysocardiolipin (2-18:1, 3-16:0, 4-18:1) + phosphatidylcholine (1-18:0, 2-16:1)  (mitochondrial membrane)
   Genes: TAZ1
   Evidence: PMID 22345606

393. MLCL (2-18:1, 3-16:0, 4-18:1):PC (1-16:0, 2-16:1) acyltransferase, mitochondrial membrane, EC 2.3.1.23
   monolysocardiolipin (2-18:1, 3-16:0, 4-18:1) + phosphatidylcholine (1-16:0, 2-16:1) + 3.23012 Tafazzin => cardiolipin (1-16:1, 2-18:1, 3-16:0, 4-18:1) + 1-acylglycerophosphocholine (16:0)  (mitochondrial membrane)
   Genes: TAZ1
   Evidence: PMID 22345606

394. MLCL (2-18:1, 3-18:1, 4-16:1):PC (1-16:0, 2-18:1) acyltransferase, mitochondrial membrane (rev), EC 2.3.1.23
   1-acylglycerophosphocholine (16:0) + cardiolipin (1-18:1, 2-18:1, 3-18:1, 4-16:1) + 3.23012 Tafazzin => monolysocardiolipin (2-18:1, 3-18:1, 4-16:1) + phosphatidylcholine (1-16:0, 2-18:1)  (mitochondrial membrane)
   Genes: TAZ1
   Evidence: PMID 22345606

395. MLCL (2-18:1, 3-16:1, 4-18:1):PC (1-16:0, 2-18:1) acyltransferase, mitochondrial membrane, EC 2.3.1.23
   monolysocardiolipin (2-18:1, 3-16:1, 4-18:1) + phosphatidylcholine (1-16:0, 2-18:1) + 3.23012 Tafazzin => 1-acylglycerophosphocholine (16:0) + cardiolipin (1-18:1, 2-18:1, 3-16:1, 4-18:1)  (mitochondrial membrane)
   Genes: TAZ1
   Evidence: PMID 22345606

396. MLCL (2-18:1, 3-16:0, 4-18:1):PC (1-16:0, 2-16:1) acyltransferase, mitochondrial membrane (rev), EC 2.3.1.23
   cardiolipin (1-16:1, 2-18:1, 3-16:0, 4-18:1) + 1-acylglycerophosphocholine (16:0) + 3.23012 Tafazzin => monolysocardiolipin (2-18:1, 3-16:0, 4-18:1) + phosphatidylcholine (1-16:0, 2-16:1)  (mitochondrial membrane)
   Genes: TAZ1
   Evidence: PMID 22345606

397. MLCL (2-18:1, 3-16:0, 4-18:1):PC (1-16:1, 2-16:1) acyltransferase, mitochondrial membrane, EC 2.3.1.23
   monolysocardiolipin (2-18:1, 3-16:0, 4-18:1) + phosphatidylcholine (1-16:1, 2-16:1) + 3.23012 Tafazzin => cardiolipin (1-16:1, 2-18:1, 3-16:0, 4-18:1) + 1-acylglycerophosphocholine (16:1)  (mitochondrial membrane)
   Genes: TAZ1
   Evidence: PMID 22345606

398. MLCL (2-18:1, 3-18:1, 4-16:1):PC (1-16:1, 2-18:1) acyltransferase, mitochondrial membrane (rev), EC 2.3.1.23
   1-acylglycerophosphocholine (16:1) + cardiolipin (1-18:1, 2-18:1, 3-18:1, 4-16:1) + 3.23012 Tafazzin => monolysocardiolipin (2-18:1, 3-18:1, 4-16:1) + phosphatidylcholine (1-16:1, 2-18:1)  (mitochondrial membrane)
   Genes: TAZ1
   Evidence: PMID 22345606

399. MLCL (2-18:1, 3-16:1, 4-18:1):PC (1-16:1, 2-18:1) acyltransferase, mitochondrial membrane, EC 2.3.1.23
   monolysocardiolipin (2-18:1, 3-16:1, 4-18:1) + phosphatidylcholine (1-16:1, 2-18:1) + 3.23012 Tafazzin => 1-acylglycerophosphocholine (16:1) + cardiolipin (1-18:1, 2-18:1, 3-16:1, 4-18:1)  (mitochondrial membrane)
   Genes: TAZ1
   Evidence: PMID 22345606

400. MLCL (2-18:1, 3-16:0, 4-18:1):PC (1-16:1, 2-16:1) acyltransferase, mitochondrial membrane (rev), EC 2.3.1.23
   cardiolipin (1-16:1, 2-18:1, 3-16:0, 4-18:1) + 1-acylglycerophosphocholine (16:1) + 3.23012 Tafazzin => monolysocardiolipin (2-18:1, 3-16:0, 4-18:1) + phosphatidylcholine (1-16:1, 2-16:1)  (mitochondrial membrane)
   Genes: TAZ1
   Evidence: PMID 22345606

401. MLCL (2-18:1, 3-16:0, 4-18:1):PC (1-18:1, 2-16:1) acyltransferase, mitochondrial membrane, EC 2.3.1.23
   monolysocardiolipin (2-18:1, 3-16:0, 4-18:1) + phosphatidylcholine (1-18:1, 2-16:1) + 3.23012 Tafazzin => cardiolipin (1-16:1, 2-18:1, 3-16:0, 4-18:1) + 1-acylglycerophosphocholine (18:1)  (mitochondrial membrane)
   Genes: TAZ1
   Evidence: PMID 22345606

402. MLCL (2-18:1, 3-18:1, 4-16:1):PC (1-18:1, 2-18:1) acyltransferase, mitochondrial membrane (rev), EC 2.3.1.23
   1-acylglycerophosphocholine (18:1) + cardiolipin (1-18:1, 2-18:1, 3-18:1, 4-16:1) + 3.23012 Tafazzin => monolysocardiolipin (2-18:1, 3-18:1, 4-16:1) + phosphatidylcholine (1-18:1, 2-18:1)  (mitochondrial membrane)
   Genes: TAZ1
   Evidence: PMID 22345606

403. MLCL (2-18:1, 3-16:1, 4-18:1):PC (1-18:1, 2-18:1) acyltransferase, mitochondrial membrane, EC 2.3.1.23
   monolysocardiolipin (2-18:1, 3-16:1, 4-18:1) + phosphatidylcholine (1-18:1, 2-18:1) + 3.23012 Tafazzin => 1-acylglycerophosphocholine (18:1) + cardiolipin (1-18:1, 2-18:1, 3-16:1, 4-18:1)  (mitochondrial membrane)
   Genes: TAZ1
   Evidence: PMID 22345606

404. MLCL (2-18:1, 3-16:0, 4-18:1):PC (1-18:1, 2-16:1) acyltransferase, mitochondrial membrane (rev), EC 2.3.1.23
   cardiolipin (1-16:1, 2-18:1, 3-16:0, 4-18:1) + 1-acylglycerophosphocholine (18:1) + 3.23012 Tafazzin => monolysocardiolipin (2-18:1, 3-16:0, 4-18:1) + phosphatidylcholine (1-18:1, 2-16:1)  (mitochondrial membrane)
   Genes: TAZ1
   Evidence: PMID 22345606

405. MLCL (2-18:1, 3-16:1, 4-18:1):PC (1-18:1, 2-16:1) acyltransferase, mitochondrial membrane, EC 2.3.1.23
   monolysocardiolipin (2-18:1, 3-16:1, 4-18:1) + phosphatidylcholine (1-18:1, 2-16:1) + 3.23012 Tafazzin => cardiolipin (1-16:1, 2-18:1, 3-16:1, 4-18:1) + 1-acylglycerophosphocholine (18:1)  (mitochondrial membrane)
   Genes: TAZ1
   Evidence: PMID 22345606

406. MLCL (2-18:1, 3-16:0, 4-18:1):PC (1-18:1, 2-18:1) acyltransferase, mitochondrial membrane (rev), EC 2.3.1.23
   1-acylglycerophosphocholine (18:1) + cardiolipin (1-18:1, 2-18:1, 3-16:0, 4-18:1) + 3.23012 Tafazzin => monolysocardiolipin (2-18:1, 3-16:0, 4-18:1) + phosphatidylcholine (1-18:1, 2-18:1)  (mitochondrial membrane)
   Genes: TAZ1
   Evidence: PMID 22345606

407. MLCL (1-16:0, 2-16:1, 4-16:1):PC (1-18:1, 2-18:1) acyltransferase, mitochondrial membrane, EC 2.3.1.23
   monolysocardiolipin (1-16:0, 2-16:1, 4-16:1) + phosphatidylcholine (1-18:1, 2-18:1) + 3.23012 Tafazzin => cardiolipin (1-16:0, 2-16:1, 3-18:1, 4-16:1) + 1-acylglycerophosphocholine (18:1)  (mitochondrial membrane)
   Genes: TAZ1
   Evidence: PMID 22345606

408. MLCL (2-18:1, 3-16:1, 4-18:1):PC (1-18:1, 2-16:1) acyltransferase, mitochondrial membrane (rev), EC 2.3.1.23
   cardiolipin (1-16:1, 2-18:1, 3-16:1, 4-18:1) + 1-acylglycerophosphocholine (18:1) + 3.23012 Tafazzin => monolysocardiolipin (2-18:1, 3-16:1, 4-18:1) + phosphatidylcholine (1-18:1, 2-16:1)  (mitochondrial membrane)
   Genes: TAZ1
   Evidence: PMID 22345606

409. MLCL (2-18:1, 3-16:1, 4-18:1):PC (1-16:0, 2-16:1) acyltransferase, mitochondrial membrane, EC 2.3.1.23
   monolysocardiolipin (2-18:1, 3-16:1, 4-18:1) + phosphatidylcholine (1-16:0, 2-16:1) + 3.23012 Tafazzin => cardiolipin (1-16:1, 2-18:1, 3-16:1, 4-18:1) + 1-acylglycerophosphocholine (16:0)  (mitochondrial membrane)
   Genes: TAZ1
   Evidence: PMID 22345606

410. MLCL (2-18:1, 3-16:0, 4-18:1):PC (1-16:0, 2-18:1) acyltransferase, mitochondrial membrane (rev), EC 2.3.1.23
   1-acylglycerophosphocholine (16:0) + cardiolipin (1-18:1, 2-18:1, 3-16:0, 4-18:1) + 3.23012 Tafazzin => monolysocardiolipin (2-18:1, 3-16:0, 4-18:1) + phosphatidylcholine (1-16:0, 2-18:1)  (mitochondrial membrane)
   Genes: TAZ1
   Evidence: PMID 22345606

411. MLCL (1-16:0, 2-16:1, 4-16:1):PC (1-16:0, 2-18:1) acyltransferase, mitochondrial membrane, EC 2.3.1.23
   monolysocardiolipin (1-16:0, 2-16:1, 4-16:1) + phosphatidylcholine (1-16:0, 2-18:1) + 3.23012 Tafazzin => cardiolipin (1-16:0, 2-16:1, 3-18:1, 4-16:1) + 1-acylglycerophosphocholine (16:0)  (mitochondrial membrane)
   Genes: TAZ1
   Evidence: PMID 22345606

412. MLCL (2-18:1, 3-16:1, 4-18:1):PC (1-16:0, 2-16:1) acyltransferase, mitochondrial membrane (rev), EC 2.3.1.23
   cardiolipin (1-16:1, 2-18:1, 3-16:1, 4-18:1) + 1-acylglycerophosphocholine (16:0) + 3.23012 Tafazzin => monolysocardiolipin (2-18:1, 3-16:1, 4-18:1) + phosphatidylcholine (1-16:0, 2-16:1)  (mitochondrial membrane)
   Genes: TAZ1
   Evidence: PMID 22345606

413. MLCL (2-18:1, 3-16:1, 4-18:1):PC (1-16:1, 2-16:1) acyltransferase, mitochondrial membrane, EC 2.3.1.23
   monolysocardiolipin (2-18:1, 3-16:1, 4-18:1) + phosphatidylcholine (1-16:1, 2-16:1) + 3.23012 Tafazzin => cardiolipin (1-16:1, 2-18:1, 3-16:1, 4-18:1) + 1-acylglycerophosphocholine (16:1)  (mitochondrial membrane)
   Genes: TAZ1
   Evidence: PMID 22345606

414. MLCL (2-18:1, 3-16:0, 4-18:1):PC (1-16:1, 2-18:1) acyltransferase, mitochondrial membrane (rev), EC 2.3.1.23
   1-acylglycerophosphocholine (16:1) + cardiolipin (1-18:1, 2-18:1, 3-16:0, 4-18:1) + 3.23012 Tafazzin => monolysocardiolipin (2-18:1, 3-16:0, 4-18:1) + phosphatidylcholine (1-16:1, 2-18:1)  (mitochondrial membrane)
   Genes: TAZ1
   Evidence: PMID 22345606

415. MLCL (1-16:0, 2-16:1, 4-16:1):PC (1-16:1, 2-18:1) acyltransferase, mitochondrial membrane, EC 2.3.1.23
   monolysocardiolipin (1-16:0, 2-16:1, 4-16:1) + phosphatidylcholine (1-16:1, 2-18:1) + 3.23012 Tafazzin => cardiolipin (1-16:0, 2-16:1, 3-18:1, 4-16:1) + 1-acylglycerophosphocholine (16:1)  (mitochondrial membrane)
   Genes: TAZ1
   Evidence: PMID 22345606

416. MLCL (2-18:1, 3-16:1, 4-18:1):PC (1-16:1, 2-16:1) acyltransferase, mitochondrial membrane (rev), EC 2.3.1.23
   cardiolipin (1-16:1, 2-18:1, 3-16:1, 4-18:1) + 1-acylglycerophosphocholine (16:1) + 3.23012 Tafazzin => monolysocardiolipin (2-18:1, 3-16:1, 4-18:1) + phosphatidylcholine (1-16:1, 2-16:1)  (mitochondrial membrane)
   Genes: TAZ1
   Evidence: PMID 22345606

417. MLCL (2-18:1, 3-16:1, 4-18:1):PC (1-18:0, 2-16:1) acyltransferase, mitochondrial membrane, EC 2.3.1.23
   monolysocardiolipin (2-18:1, 3-16:1, 4-18:1) + phosphatidylcholine (1-18:0, 2-16:1) + 3.23012 Tafazzin => cardiolipin (1-16:1, 2-18:1, 3-16:1, 4-18:1) + 1-acylglycerophosphocholine (18:0)  (mitochondrial membrane)
   Genes: TAZ1
   Evidence: PMID 22345606

418. MLCL (2-18:1, 3-16:0, 4-18:1):PC (1-18:0, 2-18:1) acyltransferase, mitochondrial membrane (rev), EC 2.3.1.23
   1-acylglycerophosphocholine (18:0) + cardiolipin (1-18:1, 2-18:1, 3-16:0, 4-18:1) + 3.23012 Tafazzin => monolysocardiolipin (2-18:1, 3-16:0, 4-18:1) + phosphatidylcholine (1-18:0, 2-18:1)  (mitochondrial membrane)
   Genes: TAZ1
   Evidence: PMID 22345606

419. MLCL (1-16:0, 2-16:1, 4-16:1):PC (1-18:0, 2-18:1) acyltransferase, mitochondrial membrane, EC 2.3.1.23
   monolysocardiolipin (1-16:0, 2-16:1, 4-16:1) + phosphatidylcholine (1-18:0, 2-18:1) + 3.23012 Tafazzin => cardiolipin (1-16:0, 2-16:1, 3-18:1, 4-16:1) + 1-acylglycerophosphocholine (18:0)  (mitochondrial membrane)
   Genes: TAZ1
   Evidence: PMID 22345606

420. MLCL (2-18:1, 3-16:1, 4-18:1):PC (1-18:0, 2-16:1) acyltransferase, mitochondrial membrane (rev), EC 2.3.1.23
   cardiolipin (1-16:1, 2-18:1, 3-16:1, 4-18:1) + 1-acylglycerophosphocholine (18:0) + 3.23012 Tafazzin => monolysocardiolipin (2-18:1, 3-16:1, 4-18:1) + phosphatidylcholine (1-18:0, 2-16:1)  (mitochondrial membrane)
   Genes: TAZ1
   Evidence: PMID 22345606

421. MLCL (1-16:0, 2-16:1, 4-16:1):PC (1-18:0, 2-16:1) acyltransferase, mitochondrial membrane, EC 2.3.1.23
   monolysocardiolipin (1-16:0, 2-16:1, 4-16:1) + phosphatidylcholine (1-18:0, 2-16:1) + 3.23012 Tafazzin => cardiolipin (1-16:0, 2-16:1, 3-16:1, 4-16:1) + 1-acylglycerophosphocholine (18:0)  (mitochondrial membrane)
   Genes: TAZ1
   Evidence: PMID 22345606

422. MLCL (2-18:1, 3-16:1, 4-18:1):PC (1-18:0, 2-18:1) acyltransferase, mitochondrial membrane (rev), EC 2.3.1.23
   1-acylglycerophosphocholine (18:0) + cardiolipin (1-18:1, 2-18:1, 3-16:1, 4-18:1) + 3.23012 Tafazzin => monolysocardiolipin (2-18:1, 3-16:1, 4-18:1) + phosphatidylcholine (1-18:0, 2-18:1)  (mitochondrial membrane)
   Genes: TAZ1
   Evidence: PMID 22345606

423. MLCL (1-16:0, 2-16:1, 4-18:1):PC (1-18:0, 2-18:1) acyltransferase, mitochondrial membrane, EC 2.3.1.23
   monolysocardiolipin (1-16:0, 2-16:1, 4-18:1) + phosphatidylcholine (1-18:0, 2-18:1) + 3.23012 Tafazzin => 1-acylglycerophosphocholine (18:0) + cardiolipin (1-16:0, 2-16:1, 3-18:1, 4-18:1)  (mitochondrial membrane)
   Genes: TAZ1
   Evidence: PMID 22345606

424. MLCL (1-16:0, 2-16:1, 4-16:1):PC (1-18:0, 2-16:1) acyltransferase, mitochondrial membrane (rev), EC 2.3.1.23
   cardiolipin (1-16:0, 2-16:1, 3-16:1, 4-16:1) + 1-acylglycerophosphocholine (18:0) + 3.23012 Tafazzin => monolysocardiolipin (1-16:0, 2-16:1, 4-16:1) + phosphatidylcholine (1-18:0, 2-16:1)  (mitochondrial membrane)
   Genes: TAZ1
   Evidence: PMID 22345606